A KEGG organism pathway
Organism: Bifidobacterium longum subsp. infantis ATCC 15697 (Tokyo) (Prokaryotes > Bacteria > Actinomycetota > Bifidobacterium)
The steps and any description are KEGG's general ones. This genome's genes are matched to them by orthology.

[Reaction sequence 1]
1. D-Fructose 6-phosphate => D-Glucosamine 6-phosphate. L-Glutamine + D-Fructose 6-phosphate <=> L-Glutamate + D-Glucosamine 6-phosphate (R00768, EC 2.6.1.16). Catalysed by glutamine---fructose-6-phosphate transaminase (isomerizing): BLIJ_2094.
2. D-Glucosamine 6-phosphate <=> alpha-D-Glucosamine 1-phosphate. alpha-D-Glucosamine 1-phosphate <=> D-Glucosamine 6-phosphate (R02060, EC 5.4.2.10). Catalysed by phosphoglucosamine mutase: BLIJ_2109.
3. alpha-D-Glucosamine 1-phosphate => N-Acetyl-alpha-D-glucosamine 1-phosphate. Acetyl-CoA + alpha-D-Glucosamine 1-phosphate <=> CoA + N-Acetyl-alpha-D-glucosamine 1-phosphate (R05332, EC 2.3.1.157). Catalysed by bifunctional UDP-N-acetylglucosamine pyrophosphorylase / glucosamine-1-phosphate N-acetyltransferase: BLIJ_1788.
4. N-Acetyl-alpha-D-glucosamine 1-phosphate => UDP-N-acetyl-alpha-D-glucosamine. UTP + N-Acetyl-alpha-D-glucosamine 1-phosphate <=> Diphosphate + UDP-N-acetyl-alpha-D-glucosamine (R00416, EC 2.7.7.23). Catalysed by bifunctional UDP-N-acetylglucosamine pyrophosphorylase / glucosamine-1-phosphate N-acetyltransferase: BLIJ_1788.
5. UDP-N-acetyl-alpha-D-glucosamine => UDP-N-acetyl-3-(1-carboxyvinyl)-D-glucosamine. Phosphoenolpyruvate + UDP-N-acetyl-alpha-D-glucosamine <=> UDP-N-acetyl-3-(1-carboxyvinyl)-D-glucosamine + Orthophosphate (R00660, EC 2.5.1.7). Catalysed by UDP-N-acetylglucosamine 1-carboxyvinyltransferase: BLIJ_2396.
6. UDP-N-acetyl-3-(1-carboxyvinyl)-D-glucosamine => UDP-N-acetylmuramate. UDP-N-acetylmuramate + NAD+ <=> UDP-N-acetyl-3-(1-carboxyvinyl)-D-glucosamine + NADH + H+ (R03191, EC 1.3.1.98). Catalysed by UDP-N-acetylmuramate dehydrogenase: BLIJ_2326. Alternatively: UDP-N-acetylmuramate + NADP+ <=> UDP-N-acetyl-3-(1-carboxyvinyl)-D-glucosamine + NADPH + H+ (R03192, EC 1.3.1.98). Catalysed by UDP-N-acetylmuramate dehydrogenase: BLIJ_2326.

[Reaction sequence 2]
1. alpha-D-Glucose => alpha-D-Glucose 6-phosphate. ATP + alpha-D-Glucose <=> ADP + alpha-D-Glucose 6-phosphate (R01786, EC 2.7.1.2). Catalysed by glucokinase: BLIJ_2472, BLIJ_0569, BLIJ_0895, BLIJ_0649. Alternatively: Polyphosphate + alpha-D-Glucose <=> Polyphosphate + alpha-D-Glucose 6-phosphate (R02189, EC 2.7.1.63). Catalysed by polyphosphate glucokinase: BLIJ_0737.
2. alpha-D-Glucose 6-phosphate <=> D-Glucose 1-phosphate. D-Glucose 1-phosphate <=> alpha-D-Glucose 6-phosphate (R00959, EC 5.4.2.2). Catalysed by phosphoglucomutase: BLIJ_2260.
3. D-Glucose 1-phosphate <=> UDP-glucose. UTP + D-Glucose 1-phosphate <=> Diphosphate + UDP-glucose (R00289, EC 2.7.7.9). Catalysed by UTP--glucose-1-phosphate uridylyltransferase: BLIJ_1196.

[Reaction sequence 3]
1. alpha-D-Galactose => alpha-D-Galactose 1-phosphate. ATP + alpha-D-Galactose <=> ADP + alpha-D-Galactose 1-phosphate (R01092, EC 2.7.1.6). Catalysed by galactokinase: BLIJ_2139.
2. alpha-D-Galactose 1-phosphate <=> UDP-alpha-D-galactose. UDP-glucose + alpha-D-Galactose 1-phosphate <=> D-Glucose 1-phosphate + UDP-alpha-D-galactose (R00955, EC 2.7.7.12). Catalysed by UDPglucose--hexose-1-phosphate uridylyltransferase: BLIJ_2249, BLIJ_2140.

[Reaction sequence 4]
1. UDP-glucose <=> UDP-alpha-D-galactose (R00291, EC 5.1.3.2). Catalysed by UDP-glucose 4-epimerase: BLIJ_2248, BLIJ_0541.
2. UDP-alpha-D-galactose <=> UDP-alpha-D-galactofuranose (R00505, EC 5.4.99.9). Catalysed by UDP-galactopyranose mutase: BLIJ_2447.

[Further reactions]
  UDP-glucose => UDP-glucuronate. UDP-glucose + H2O + 2 NAD+ <=> UDP-glucuronate + 2 NADH + 2 H+ (R00286, EC 1.1.1.22). Catalysed by UDPglucose 6-dehydrogenase: BLIJ_2460.
  D-Glucosamine 6-phosphate => D-Fructose 6-phosphate. D-Glucosamine 6-phosphate + H2O <=> D-Fructose 6-phosphate + Ammonia (R00765, EC 3.5.99.6). Catalysed by glucosamine-6-phosphate deaminase: BLIJ_0897.
  N-Acetyl-D-mannosamine 6-phosphate <=> N-Acetyl-D-glucosamine 6-phosphate. N-Acetyl-D-glucosamine 6-phosphate <=> N-Acetyl-D-mannosamine 6-phosphate (R02087, EC 5.1.3.9). Catalysed by N-acylglucosamine-6-phosphate 2-epimerase: BLIJ_0650, BLIJ_2473.
  N-Acetyl-D-glucosamine 6-phosphate => D-Glucosamine 6-phosphate. N-Acetyl-D-glucosamine 6-phosphate + H2O <=> D-Glucosamine 6-phosphate + Acetate (R02059, EC 3.5.1.25). Catalysed by N-acetylglucosamine-6-phosphate deacetylase: BLIJ_0898.
  N-Acetyl-D-glucosamine => N-Acetyl-D-glucosamine 6-phosphate. Protein N(pi)-phospho-L-histidine + N-Acetyl-D-glucosamine <=> Protein histidine + N-Acetyl-D-glucosamine 6-phosphate (R05199, EC 2.7.1.193). Catalysed by sugar PTS system EIIA component: BLIJ_2542; N-acetylglucosamine PTS system EIICBA or EIICB component: BLIJ_2543.
  Chitobiose => N-Acetyl-D-glucosamine. Chitobiose + H2O <=> 2 N-Acetyl-D-glucosamine (R00022, EC 3.2.1.52). Catalysed by beta-N-acetylhexosaminidase: BLIJ_1908.
  N-Acetylmuramate => N-Acetylmuramic acid 6-phosphate. N-Acetylmuramate + Protein N(pi)-phospho-L-histidine <=> N-Acetylmuramic acid 6-phosphate + Protein histidine (R08559, EC 2.7.1.192). Catalysed by sugar PTS system EIIA component: BLIJ_2542.
  alpha-D-Glucose 6-phosphate <=> beta-D-Fructose 6-phosphate (R02740, EC 5.3.1.9). Catalysed by glucose-6-phosphate isomerase: BLIJ_0426.
  alpha-D-Glucose 6-phosphate <=> D-Fructose 6-phosphate (R13199, EC 5.3.1.9). Catalysed by glucose-6-phosphate isomerase: BLIJ_0426.
  D-Glucose 1-phosphate <=> ADP-glucose. ATP + D-Glucose 1-phosphate <=> Diphosphate + ADP-glucose (R00948, EC 2.7.7.27). Catalysed by glucose-1-phosphate adenylyltransferase: BLIJ_1643.
  UDP-L-arabinose <=> UDP-L-arabinofuranose (R09009, EC 5.4.99.9). Catalysed by UDP-galactopyranose mutase: BLIJ_2447.
  D-Fructose => D-Fructose 6-phosphate. ATP + D-Fructose <=> ADP + D-Fructose 6-phosphate (R00760, EC 2.7.1.4). Catalysed by fructokinase: BLIJ_0893.
  D-Glucose => alpha-D-Glucose 6-phosphate. Protein N(pi)-phospho-L-histidine + D-Glucose <=> Protein histidine + alpha-D-Glucose 6-phosphate (R02738, EC 2.7.1.199). Catalysed by sugar PTS system EIIA component: BLIJ_2542.

The pathway described above: Amino sugar and nucleotide sugar metabolism - Bifidobacterium longum subsp. infantis ATCC 15697 (Tokyo)
KEGG pathway blon00520
Class: Metabolism > Glycan biosynthesis and metabolism

[Modules complete in this genome]
  UDP-Glc biosynthesis, Glc => UDP-Glc (M00549)
  UDP-Gal biosynthesis, Gal => UDP-Gal (M00554)
  UDP-GlcNAc biosynthesis, prokaryotes, Fru-6P => UDP-GlcNAc (M00909)
  UDP-MurNAc biosynthesis, Fru-6P => UDP-MurNAc (M00995)
  UDP-Galf biosynthesis, UDP-Glc => UDP-Galf (M01004)
